# Inositol phosphate metabolism - Klebsiella pneumoniae PMK1
KEGG pathway kpx00562
Organism: Klebsiella pneumoniae PMK1 (Prokaryotes > Bacteria > Enterobacteria > Klebsiella)
Genes are placed on KEGG's reference pathway by orthology. The organism may not use every step.
Class: Metabolism > Carbohydrate metabolism

Reactions:
  1D-myo-Inositol 3-phosphate => myo-Inositol. 1D-myo-Inositol 3-phosphate + H2O <=> myo-Inositol + Orthophosphate (R01187, EC 3.1.3.25). Catalysed by myo-inositol-1(or 4)-monophosphatase: suhB_1 (PMK1_00362), suhB_2 (PMK1_01927), suhB_3 (PMK1_02962).
  Inositol 1-phosphate => myo-Inositol. Inositol 1-phosphate + H2O <=> myo-Inositol + Orthophosphate (R01185, EC 3.1.3.25). Catalysed by myo-inositol-1(or 4)-monophosphatase: suhB_1, suhB_2, suhB_3.
  myo-Inositol <=> 2,4,6/3,5-Pentahydroxycyclohexanone. myo-Inositol + NAD+ <=> 2,4,6/3,5-Pentahydroxycyclohexanone + NADH + H+ (R01183, EC 1.1.1.18). Catalysed by myo-inositol 2-dehydrogenase / D-chiro-inositol 1-dehydrogenase: iolG (PMK1_02143), idhA (PMK1_02833).
  2,4,6/3,5-Pentahydroxycyclohexanone <=> 3D-3,5/4-Trihydroxycyclohexane-1,2-dione. 2,4,6/3,5-Pentahydroxycyclohexanone <=> 3D-3,5/4-Trihydroxycyclohexane-1,2-dione + H2O (R02782, EC 4.2.1.44). Catalysed by inosose dehydratase: iolE_1 (PMK1_02145), iolE_2 (PMK1_02830), iolE_4 (PMK1_04134).
  3D-3,5/4-Trihydroxycyclohexane-1,2-dione => 5-Deoxy-D-glucuronate. 3D-3,5/4-Trihydroxycyclohexane-1,2-dione + H2O <=> 5-Deoxy-D-glucuronate (R08603, EC 3.7.1.22). Catalysed by 3D-(3,5/4)-trihydroxycyclohexane-1,2-dione acylhydrolase (decyclizing): iolD (PMK1_02142).
  5-Deoxy-D-glucuronate <=> 2-Deoxy-5-keto-D-gluconic acid (R08503, EC 5.3.1.30). Catalysed by 5-deoxy-glucuronate isomerase: iolB (PMK1_02139).
  2-Deoxy-5-keto-D-gluconic acid => 2-Deoxy-5-keto-D-gluconic acid 6-phosphate. 2-Deoxy-5-keto-D-gluconic acid + ATP <=> 2-Deoxy-5-keto-D-gluconic acid 6-phosphate + ADP (R05661, EC 2.7.1.92). Catalysed by 5-dehydro-2-deoxygluconokinase: iolC (PMK1_02141).
  3-Oxopropanoate => Acetyl-CoA. 3-Oxopropanoate + CoA + NAD+ <=> Acetyl-CoA + CO2 + NADH + H+ (R00705, EC 1.2.1.18, 1.2.1.27). Catalysed by malonate-semialdehyde dehydrogenase (acetylating) / methylmalonate-semialdehyde dehydrogenase: iolA (PMK1_02138).
  3-Oxopropanoate => Acetyl-CoA. 3-Oxopropanoate + CoA + NADP+ <=> Acetyl-CoA + CO2 + NADPH + H+ (R00706, EC 1.2.1.18). Catalysed by malonate-semialdehyde dehydrogenase (acetylating) / methylmalonate-semialdehyde dehydrogenase: iolA.
  Glycerone phosphate => D-Glyceraldehyde 3-phosphate. D-Glyceraldehyde 3-phosphate <=> Glycerone phosphate (R01015, EC 5.3.1.1). Catalysed by triosephosphate isomerase (TIM): tpiA (PMK1_01509).
  myo-Inositol 4-phosphate => myo-Inositol. myo-Inositol 4-phosphate + H2O <=> myo-Inositol + Orthophosphate (R01186, EC 3.1.3.25). Catalysed by myo-inositol-1(or 4)-monophosphatase: suhB_1, suhB_2, suhB_3.
  Phytic acid => Inositol 1,2,3,5,6-pentakisphosphate. Phytic acid + H2O <=> Inositol 1,2,3,5,6-pentakisphosphate + Orthophosphate (R03372, EC 3.1.3.26). Catalysed by 4-phytase / acid phosphatase: agp_1 (PMK1_02960).
  1D-chiro-Inositol <=> 1-Keto-D-chiro-inositol. 1D-chiro-Inositol + NAD+ <=> 1-Keto-D-chiro-inositol + NADH + H+ (R09951, EC 1.1.1.369). Catalysed by myo-inositol 2-dehydrogenase / D-chiro-inositol 1-dehydrogenase: iolG, idhA.
  1-Keto-D-chiro-inositol <=> 2,4,6/3,5-Pentahydroxycyclohexanone (R09952, EC 5.3.99.11). Catalysed by 2-keto-myo-inositol isomerase: iolI (PMK1_02137).
